One subsystem of Vibrio cholerae O395 SEED model (ModelSEED/ProjectNotebooks), a genome-scale metabolic model of Vibrio cholerae O395: 3 reactions and 3 genes.

reaction | equation | compartment | EC | gene rule | PMID
L-Threonine acetaldehyde-lyase | L-Threonine ⇌ Glycine + Acetaldehyde | cytosol | 4.1.2.5 | peg.613 | -
Succinyl-CoA:glycine C-succinyl-transferase(decarboxylating) | Acetyl-CoA + Glycine ⇌ CoA + L-2-Amino-acetoacetate | cytosol | 2.3.1.29 | peg.308 | -
L-Threonine:NAD+ oxidoreductase | NAD + L-Threonine ⇌ NADH + H+ + L-2-Amino-acetoacetate | cytosol | 1.1.1.103 | peg.309 | -

Genes: peg.613, peg.308, peg.309

Subsystem: Threonine degradation